LS483372 (sDiegoMart/coralme): Exchange and demand reactions
Organism: an organism or community that the file does not name
243 reactions.

Boundary reactions, extracellular space, both ways: D-Glucose; H2O; H+; Phosphate; Ammonium; Fe3+; Potassium; Magnesium; Mn2+; Co2+; Zinc; CO2; Cu2+; O2; Fe2+; Sulfate; Sodium; Cadmium; Nickel; Nitrogen.
Boundary reactions, extracellular space, closed by default: 2-Phosphoglycolate; 3,4-Dihydroxybenzoate; 3 Hydroxyphenylacetic acid; 3-Methylbutanoic acid; 3-Oxoadipate; 4-Hydroxy-benzyl alcohol; 4-Hydroxybenzoate; Chloride; L-Arabinose; 4-Aminobutanoate; Acetoacetate; Acetaldehyde; N-Acetyl-D-glucosamine; Acetate; Choline; Cis-Aconitate; R Acetoin; Adenosine; Inosine; Adenine; Acetamide; 2-Oxoglutarate; L-Malate; D-Alanine; L-Glutamine; Allantoin; Cys-Gly; Maltose; Maltotriose; Ornithine; Beta-Alanine; Cellobiose; Methanol; Butanesulfonate; Butanesulfonate; Butyrate (n-C4:0); Benzoate; Calcium; 1,5-Diaminopentane; Choline sulfate; Citrate; Succinate; Formate; P-Cresol; L-Carnitine; Cu+; Cyanate; Deoxyadenosine; Decanoate (n-C10:0); Dodecanoate (n-C12:0); 2-Dehydro-3-deoxy-D-gluconate; D-Lactate; Dimethyl sulfide; Dimethyl sulfoxide; Deoxyribose; D-Serine; D-Galacturonate; Hexadecanoate (n-C16:0); Hexadecenoate (n-C16:1); Octadecanoate (n-C18:0); Octadecenoate (n-C18:1); Tetradecanoate (n-C14:0); Ethanolamine; Ethanesulfonate; Ethanol; H2; Fe(III)dicitrate; Ferric 2,3-dihydroxybenzoylserine; Enterochelin; Fe-enterobactin; D-Fructose; Fumarate; Sn-Glycero-3-phosphocholine; Sn-Glycero-3-phospho-1-inositol; Glycerophosphoserine; D-Galactose; D-Galactonate; D-Galactarate; D-Glucosamine; D-Glucarate; D-Glucuronate; Glycerol 3-phosphate; D-Glyceraldehyde; Glycine betaine; Glycerol 2-phosphate; Glycerol; Guanosine; Guanine; Hydrogen sulfide; Protoheme; Hexanesulfonate; L-Homoserine; Hypoxanthine; Hexanoate (n-C6:0); Taurine; Isocitrate; Indole; Myo-Inositol; Isethionic acid; Lactose; L-Cysteate; L-Lactate; Maltoheptaose; Maltohexaose; Maltopentaose; Maltotetraose; D-Mannose 1-phosphate; D-Mannose; Molybdate; Methanesulfonate; NMN; Nitrite; N Ribosylnicotinamide; Nitrate; Nitric oxide; Uridine; Oxaloacetate; Octanoate (n-C8:0); Orotate; Phenylacetic acid; Phthiocerol dimycocerosate A (Mtb); Propionate (n-C3:0); 1-Propanol; Phenylpropanoate; Phosphonate; L-Prolinylglycine; Putrescine; Pyruvate; Urate; Spermidine; Urea; D-Ribose; Salmochelin-S4-Fe-III; Salmochelin-S4; D-Sorbitol; Shikimate; Sulfite; Sulfoacetate; D-tartrate; Toluene; Trehalose; Thiosulfate; Tetradecenoate (n-C14:1); Vanillin; Vanillate; Xanthine; Xanthosine; D-Xylose; Deoxycytidine; Hg2+.
Boundary reactions, extracellular space, closed by default: Tungstate; Selenite; Selenate; (R)-Pantothenate; Cob(I)alamin; Thymidine; Nicotinate; 4-aminobenzoyl-glutamate.
Boundary reactions, extracellular space, leaves the system: L-Leucine; L-Alanine; Glycine; L-Serine; L-Threonine; L-Arginine; L-Lysine; L-Aspartate; L-Phenylalanine; L-Proline; Cytosine; L-Glutamate; Glycolate; L-Histidine; 4-Hydroxyphenylacetate; L-Isoleucine; L-Methionine; L-Tryptophan; L-Tyrosine; L-Valine; Uracil; L-Cysteine; Thiamin; 5'-Deoxyadenosine; 2-heptyl-3-hydroxy-4-quinolone; 4-Amino-4-deoxy-L-arabinose modified core oligosaccharide lipid A; Core oligosaccharide lipid A; 4-Amino-4-deoxy-L-arabinose modified core oligosaccharide lipid A (G. metallireducens, variant 1); Pseudomonas aeruginosa KDO2-lipidA; Phosphoethanolamine KDO(2)-lipid (A); Cold adapted KDO(2)-lipid (A); KDO(2)-lipid (A); Arsenate; Arsenite; Diphosphate; D-Malate; Deoxyinosine; Deoxyuridine; Cytidine; Deoxyguanosine; Oxalate; reduced pyocyanin; 5-methylphenazine-1-carboxylic acid betaine; reduced phenazine-1-carboxylic acid; Glyoxylate; D-Fructose 6-phosphate; D-Glucose 6-phosphate; D-Glucose 1-phosphate; 2-Oxobutanoate; L-Asparagine; Glycogen; D-Gluconate; DAMP; Malonate; D-Mannitol; Itaconate; N-Acetyl-L-glutamate; Salicylate; (R)-3-Hydroxybutanoate; trans-4-Hydroxy-L-proline; Citraconate; L-alanylglycine; gly-pro-L; gly-glu-L; Sucrose.